One subsystem of AGORA2 Salmonella enterica subsp enterica serovar Agona str 57 A 08, a genome-scale metabolic model of Salmonella enterica subsp enterica serovar Agona str 57 A 08, version 2.01: 11 reactions and 2 genes.

1. 5-aminosalicylic acid acetylation
   5-Aminosalicylic Acid (Mesalamine) + Acetyl-CoA -> N-Acetyl-5-Aminosalicylic Acid + Coenzyme A  (cytosol)
   Genes: 1265656.3.3252_48.peg

2. Chloramphenicol Microbiota nitroreduction, periplasmatic
   Chloramphenicol [periplasm] + proton [cytosol] + Nicotinamide adenine dinucleotide phosphate - reduced [cytosol] <-> Water [cytosol] + Nicotinamide adenine dinucleotide phosphate [cytosol] + Nitrosochloramphenicol [periplasm]

3. Cytochrome Cbb3 oxidase (Ubiquinol), periplasmatic
   4 proton [cytosol] + 0.5 O2 [cytosol] + Ubiquinol-8 [cytosol] -> Water [cytosol] + 4 proton [periplasm] + Ubiquinone-8 [cytosol]

4. Clonazepam Microbiota nitroreduction, periplasmatic
   Clonazepam [periplasm] + 3 proton [cytosol] + 3 Nicotinamide adenine dinucleotide phosphate - reduced [cytosol] <-> 7-Aminoclonazepam [periplasm] + 2 Water [cytosol] + 3 Nicotinamide adenine dinucleotide phosphate [cytosol]

5. Cytosine Deaminase (5-Fluorocytosine)
   5-Fluorocytosine + Water + proton -> 5-Fluorouracil + Ammonium  (cytosol)
   Genes: 1265656.3.634.peg

6. H+/K+ Gastric/Non-Gastric P-ATPase And ABC ATPase, periplasmatic, EC 3.6.3.10, 3.6.3.12
   ATP [cytosol] + Water [cytosol] + potassium [periplasm] -> ADP [cytosol] + proton [periplasm] + potassium [cytosol] + hydrogenphosphate [cytosol]

7. 5-aminosalicylic acid acetylation
   Acetyl-CoA + Isoniazid <-> N-Acetylisoniazid + Coenzyme A  (cytosol)
   Genes: 1265656.3.3252_48.peg

8. Nitrazepam Microbiota nitroreduction, periplasmatic
   3 proton [periplasm] + 3 Nicotinamide adenine dinucleotide phosphate - reduced [cytosol] + Nitrazepam, Benzalin, Neozepam [periplasm] <-> 7-Amino Nitrozepam [periplasm] + 2 Water [periplasm] + 3 Nicotinamide adenine dinucleotide phosphate [cytosol]

9. Selenate reductase (2-demethylmenaquinone), periplasmatic
   2-Demethylmenaquinol 8 [cytosol] + selenate [periplasm] -> 2-Demethylmenaquinone 8 [cytosol] + Water [periplasm] + selenite [periplasm]

10. Selenate reductase (Menaquinol), periplasmatic
   Menaquinol 8 [cytosol] + selenate [periplasm] -> Water [periplasm] + Menaquinone 8 [cytosol] + selenite [periplasm]

11. NAD(P) transhydrogenase, periplasmatic, EC 1.6.1.1
   2 proton [periplasm] + Nicotinamide adenine dinucleotide - reduced [cytosol] + Nicotinamide adenine dinucleotide phosphate [cytosol] -> 2 proton [cytosol] + Nicotinamide adenine dinucleotide [cytosol] + Nicotinamide adenine dinucleotide phosphate - reduced [cytosol]

Subsystem: Drug metabolism